Chlorocyclohexane and chlorobenzene degradation - Klebsiella pneumoniae 30660/NJST258_1
KEGG pathway kpa00361
Organism: Klebsiella pneumoniae 30660/NJST258_1 (Prokaryotes > Bacteria > Enterobacteria > Klebsiella)
Derived from the reference map by orthology, which does not show that the pathway is active here.
Class: Metabolism > Xenobiotics biodegradation and metabolism

Reactions:
  2,5-Dichloro-carboxymethylenebut-2-en-4-olide => 2,5-Dichloro-4-oxohex-2-enedioate. 2,5-Dichloro-carboxymethylenebut-2-en-4-olide + H2O <=> 2,5-Dichloro-4-oxohex-2-enedioate (R06835, EC 3.1.1.45). Catalysed by carboxymethylenebutenolidase: KPNJ1_00747, KPNJ1_05269.
  cis-2-Chloro-4-carboxymethylenebut-2-en-1,4-olide => 2-Chloromaleylacetate. cis-2-Chloro-4-carboxymethylenebut-2-en-1,4-olide + H2O <=> 2-Chloromaleylacetate (R05511, EC 3.1.1.45). Catalysed by carboxymethylenebutenolidase: KPNJ1_00747, KPNJ1_05269.
  trans-4-Carboxymethylenebut-2-en-4-olide => 2-Maleylacetate. trans-4-Carboxymethylenebut-2-en-4-olide + H2O <=> 2-Maleylacetate (R06838, EC 3.1.1.45). Catalysed by carboxymethylenebutenolidase: KPNJ1_00747, KPNJ1_05269.
  4-Chlorocatechol => 3-Chloro-cis,cis-muconate. 4-Chlorocatechol + Oxygen <=> 3-Chloro-cis,cis-muconate (R04258, EC 1.13.11.1). Catalysed by catechol 1,2-dioxygenase: KPNJ1_02604.
  cis-4-Carboxymethylenebut-2-en-4-olide => 2-Maleylacetate. cis-4-Carboxymethylenebut-2-en-4-olide + H2O <=> 2-Maleylacetate (R03893, EC 3.1.1.45). Catalysed by carboxymethylenebutenolidase: KPNJ1_00747, KPNJ1_05269.
  3-Chloro-cis,cis-muconate => Protoanemonin. 3-Chloro-cis,cis-muconate <=> Protoanemonin + Hydrochloric acid + CO2 (R05390, EC 5.5.1.1). Catalysed by muconate cycloisomerase: KPNJ1_02602.
  Protoanemonin => cis-Acetylacrylate. Protoanemonin + H2O <=> cis-Acetylacrylate (R05510, EC 3.1.1.45). Catalysed by carboxymethylenebutenolidase: KPNJ1_00747, KPNJ1_05269.
  Tetrachlorocatechol => Tetrachloro-cis,cis-muconate. Tetrachlorocatechol + Oxygen <=> Tetrachloro-cis,cis-muconate (R09134, EC 1.13.11.1). Catalysed by catechol 1,2-dioxygenase: KPNJ1_02604.
  2,3,5-Trichlorodienelactone => 2,3,5-Trichloromaleylacetate. 2,3,5-Trichlorodienelactone + H2O <=> 2,3,5-Trichloromaleylacetate (R09136, EC 3.1.1.45). Catalysed by carboxymethylenebutenolidase: KPNJ1_00747, KPNJ1_05269.
